fatty acid salvage in an organism or community that the file does not name
Subsystem of 0_base (AuReMe/MeneVal), a genome-scale metabolic model of an organism or community that the file does not name. It holds 4 reactions and 9 genes.
The model file names no subsystems; reactions are grouped by the subsystem or pathway that their identifiers have in BiGG, VMH, KEGG or MetaCyc, so a group may be only a fragment of its pathway.

- decanoyl-CoA + an oxidized electron-transfer flavoprotein + H+ -> a reduced electron-transfer flavoprotein + (2E)-dec-2-enoyl-CoA in the cytosol. decanoyl-CoA dehydrogenase, encoded by c0371.
- H2O + (2E)-dec-2-enoyl-CoA -> (S)-3-hydroxydecanoyl-CoA in the cytosol. Putative crotonase, encoded by (c5301) or (c5023) or (c4793) or (c2886).
- NAD+ + (S)-3-hydroxydecanoyl-CoA -> H+ + 3-oxodecanoyl-CoA + NADH in the cytosol. (S)-Hydroxydecanoyl-CoA:NAD+ oxidoreductase, encoded by (c2886) or (c4793) or (c2467).
- 3-oxodecanoyl-CoA + CoA -> octanoyl-CoA + acetyl-CoA in the cytosol. Probable 3-ketoacyl-CoA thiolase, encoded by (c2767) or (c4792) or (c2887) or (c2886) or (c4793).

Genes: c2886, c4793, c2467, c0371, c5301, c5023, c2767, c4792, c2887